Glycine, serine and threonine metabolism in Lactobacillus sp. UMNPBX6
Subsystem of Lactobacillus sp. UMNPBX6 (Tjmoutinho/Lactobacillus), a genome-scale metabolic model of Lactobacillus sp. UMNPBX6. It holds 15 reactions and 15 genes.
The model file names no subsystems; reactions are grouped by the subsystem or pathway that their identifiers have in BiGG, VMH, KEGG or MetaCyc, so a group may be only a fragment of its pathway.

1. ATP:L-aspartate 4-phosphotransferase (rxn00337_c), EC 2.7.2.4
   ATP + L-Aspartate <-> ADP + 4-Phospho-L-aspartate  (cytosol)
   Genes: 2042041_._3_._peg_._279 or 2042041_._3_._peg_._516

2. L-Aspartate-4-semialdehyde:NADP+ oxidoreductase (phosphorylating) (rxn01643_c), EC 1.2.1.11
   NADPH + H+ + 4-Phospho-L-aspartate -> NADP + Phosphate + L-Aspartate4-semialdehyde  (cytosol)
   Genes: 2042041_._3_._peg_._272 or 2042041_._3_._peg_._272

3. L-Homoserine:NAD+ oxidoreductase (rxn01301_c), EC 1.1.1.3
   NAD + L-Homoserine <-> NADH + H+ + L-Aspartate4-semialdehyde  (cytosol)
   Genes: 2042041_._3_._peg_._518 or 2042041_._3_._peg_._518

4. L-Homoserine:NADP+ oxidoreductase (rxn01302_c), EC 1.1.1.3
   NADP + L-Homoserine <-> NADPH + H+ + L-Aspartate4-semialdehyde  (cytosol)
   Genes: 2042041_._3_._peg_._518 or 2042041_._3_._peg_._518

5. ATP:(R)-glycerate 3-phosphotransferase (rxn01102_c), EC 2.7.1.31
   ATP + Glycerate <-> ADP + H+ + 3-Phosphoglycerate  (cytosol)
   Genes: 2042041_._3_._peg_._47 or 2042041_._3_._peg_._893

6. 5,10-Methylenetetrahydrofolate:glycine hydroxymethyltransferase (rxn00692_c), EC 2.1.2.1
   H2O + Glycine + 5-10-Methylenetetrahydrofolate <-> L-Serine + Tetrahydrofolate  (cytosol)
   Genes: 2042041_._3_._peg_._1804

7. L-serine ammonia-lyase (rxn00165_c), EC 4.2.1.13, 4.3.1.17, 4.3.1.19
   L-Serine -> NH3 + Pyruvate  (cytosol)
   Genes: 2042041_._3_._peg_._386 and 2042041_._3_._peg_._387

8. D-Glycerate:NADP+ 2-oxidoreductase (rxn01013_c), EC 1.1.1.79, 1.1.1.81
   NADP + Glycerate <-> NADPH + H+ + Hydroxypyruvate  (cytosol)
   Genes: 2042041_._3_._peg_._820 or 2042041_._3_._peg_._820

9. D-Glycerate:NAD+ 2-oxidoreductase (rxn01011_c), EC 1.1.1.26, 1.1.1.29, 1.1.1.81
   NAD + Glycerate <-> NADH + H+ + Hydroxypyruvate  (cytosol)
   Genes: 2042041_._3_._peg_._820 or 2042041_._3_._peg_._820 or 2042041_._3_._peg_._820

10. ATP:L-homoserine O-phosphotransferase (rxn01300_c), EC 2.7.1.39
   ATP + L-Homoserine <-> ADP + H+ + O-Phospho-L-homoserine  (cytosol)
   Genes: 2042041_._3_._peg_._1173

11. O-phospho-L-homoserine phosphate-lyase (adding water;L-threonine-forming) (rxn01069_c), EC 4.2.3.1, 4.2.99.2
   H2O + O-Phospho-L-homoserine -> Phosphate + L-Threonine  (cytosol)
   Genes: 2042041_._3_._peg_._517

12. rxn12191 (rxn12191_c), EC 1.1.1.-, 1.1.1.1
   NADP + Choline <-> NADPH + H+ + Betaine aldehyde  (cytosol)
   Genes: 2042041_._3_._peg_._1182 or 2042041_._3_._peg_._1183 or 2042041_._3_._peg_._1450

13. choline dehydrogenase (rxn10770_c), EC 1.1.1.1
   NAD + Choline <-> NADH + H+ + Betaine aldehyde  (cytosol)
   Genes: 2042041_._3_._peg_._1182 or 2042041_._3_._peg_._1183 or 2042041_._3_._peg_._1450

14. (R)-1-Aminopropan-2-ol:NAD+ oxidoreductase (rxn02667_c), EC 1.1.1.75
   NAD + 1-Aminopropan-2-ol -> NADH + H+ + Aminoacetone  (cytosol)

15. Aminoacetone:oxygen oxidoreductase(deaminating)(flavin-containing) (rxn01833_c), EC 1.4.3.21, 1.4.3.4
   H2O + O2 + Aminoacetone -> NH3 + H2O2 + 2-Oxopropanal  (cytosol)